One subsystem of EMBL GEMs Olsenella uli DSM 7084, a genome-scale metabolic model of Olsenella uli DSM 7084: 11 reactions and 9 genes.
The model file names no subsystems; reactions are grouped by the subsystem or pathway that their identifiers have in BiGG, VMH, KEGG or MetaCyc, so a group may be only a fragment of its pathway.

reaction | equation | compartment | EC | gene rule | PMID
2-dehydro-3-deoxy-phosphogluconate aldolase | 2-Dehydro-3-deoxy-D-gluconate 6-phosphate -> Glyceraldehyde 3-phosphate + Pyruvate | cytosol | 4.1.2.55 | OLSU_RS00075 [WP_013250898_1] | -
Transaldolase | Glyceraldehyde 3-phosphate + Sedoheptulose 7-phosphate <-> D-Erythrose 4-phosphate + D-Fructose 6-phosphate | cytosol | 2.2.1.2 | OLSU_RS00775 [WP_013251032_1] | -
Sedoheptulose 1,7-bisphosphate D-glyceraldehyde-3-phosphate-lyase | Sedoheptulose 1,7-bisphosphate <-> Dihydroxyacetone phosphate + D-Erythrose 4-phosphate | cytosol | 4.1.2.13 | OLSU_RS00345 [WP_013250949_1] or OLSU_RS03315 [WP_013251538_1] | -
Transketolase | D-Erythrose 4-phosphate + D-Xylulose 5-phosphate <-> D-Fructose 6-phosphate + Glyceraldehyde 3-phosphate | cytosol | 2.2.1.1 | OLSU_RS00310 [WP_013250943_1] and OLSU_RS00315 [WP_013250944_1] | -
Transketolase | Alpha-D-Ribose 5-phosphate + D-Xylulose 5-phosphate <-> Glyceraldehyde 3-phosphate + Sedoheptulose 7-phosphate | cytosol | 2.2.1.1 | OLSU_RS00310 [WP_013250943_1] and OLSU_RS00315 [WP_013250944_1] | -
Phosphofructokinase (s7p) | ATP + Sedoheptulose 7-phosphate -> ADP + H+ + Sedoheptulose 1,7-bisphosphate | cytosol | 2.7.1.11 | OLSU_RS02435 [WP_013251360_1] | -
G6PDH1 | D-Glucose 6-phosphate + NAD+ -> 6-phospho-D-glucono-1,5-lactone + H+ + NADH | cytosol | 1.1.1.363 | - | -
6-phosphogluconolactonase | 6-phospho-D-glucono-1,5-lactone + H2O -> 6-Phospho-D-gluconate + H+ | cytosol | 3.1.1.31 | - | -
Phosphogluconate dehydrogenase | 6-Phospho-D-gluconate + NADP+ -> CO2 + NADPH + D-Ribulose 5-phosphate | cytosol | 1.1.1.44 | - | -
Ribulose 5-phosphate 3-epimerase | D-Ribulose 5-phosphate <-> D-Xylulose 5-phosphate | cytosol | 5.1.3.1 | rpe [WP_041548905_1] | -
Ribose-5-phosphate isomerase | Alpha-D-Ribose 5-phosphate <-> D-Ribulose 5-phosphate | cytosol | 5.3.1.6 | rpiB [WP_013251006_1] | -

Subsystem: Pentose phosphate pathway